Cardiolipin Biosynthesis CL(i-14:0/i-15:0/i-20:0/a-15:0) (SMP0062876, PW063832)

Organism: Homo sapiens
Category: Disease

Summary:
Cardiolipin (CL) is an important component of the inner mitochondrial membrane where it constitutes about 20% of the total lipid composition. It is essential for the optimal function of numerous enzymes that are involved in mitochondrial energy metabolism. (Wikipedia) Cardiolipin biosynthesis occurs mainly in the mitochondria, but there also exists an alternative synthesis route for CDP-diacylglycerol that takes place in the endoplasmic reticulum. This second route may supplement this pathway. All membrane-localized enzymes are coloured dark green in the image. First, dihydroxyacetone phosphate (or glycerone phosphate) from glycolysis is used by the cytosolic enzyme glycerol-3-phosphate dehydrogenase [NAD(+)] to synthesize sn-glycerol 3-phosphate. Second, the mitochondrial outer membrane enzyme glycerol-3-phosphate acyltransferase esterifies an acyl-group to the sn-1 position of sn-glycerol 3-phosphate to form 1-acyl-sn-glycerol 3-phosphate (lysophosphatidic acid or LPA). Third, the enzyme 1-acyl-sn-glycerol-3-phosphate acyltransferase converts LPA into phosphatidic acid (PA or 1,2-diacyl-sn-glycerol 3-phosphate) by esterifying an acyl-group to the sn-2 position of the glycerol backbone. PA is then transferred to the inner mitochondrial membrane to continue cardiolipin synthesis. Fourth, magnesium-dependent phosphatidate cytidylyltransferase catalyzes the conversion of PA into CDP-diacylglycerol. Fifth, CDP-diacylglycerol--glycerol-3-phosphate 3-phosphatidyltransferase synthesizes phosphatidylglycerophosphate (PGP). Sixth, phosphatidylglycerophosphatase and protein-tyrosine phosphatase dephosphorylates PGP to form phosphatidylglycerol (PG). Last, cardiolipin synthase catalyzes the synthesis of cardiolipin by transferring a phosphatidyl group from a second CDP-diacylglycerol to PG. It requires a divalent metal cation cofactor. Newly synthesized cardiolipins undergo remodeling, a process carried out by the enzyme tafazzin. A mutated tafazzin gene disrupts this post-synthetic remodeling and causes Barth syndrome (BTHS), an X-linked human disease (PMID: 16973164). BTHS patients seem to lack acyl specificity and consequently, many potential cardiolipin species can exist (PMID: 16226238).

Proteins:
Phosphatidate cytidylyltransferase 2 (CDS2, O95674); Cardiolipin synthase (CRLS1, Q9UJA2); CDP-diacylglycerol--glycerol-3-phosphate 3-phosphatidyltransferase, mitochondrial (PGS1, Q32NB8); Glycerol-3-phosphate acyltransferase 1, mitochondrial (GPAM, Q9HCL2); Glycerol-3-phosphate dehydrogenase [NAD(+)], cytoplasmic (GPD1, P21695); Phosphatidylglycerophosphatase and protein-tyrosine phosphatase 1 (PTPMT1, Q8WUK0); 1-acyl-sn-glycerol-3-phosphate acyltransferase epsilon (AGPAT5, Q9NUQ2)

Metabolites:
CDP-DG(i-14:0/i-15:0); CDP-DG(i-20:0/a-15:0); CL(i-14:0/i-15:0/i-20:0/a-15:0); Coenzyme A; Cytidine monophosphate; Cytidine triphosphate; Dihydroxyacetone phosphate; Glycerol 3-phosphate; Hydrogen Ion; Isopentadecanoyl-CoA; Isotetradecanoyl-CoA; LPA(i-14:0/0:0); NAD; NADH; PA(i-14:0/i-15:0); PG(i-14:0/i-15:0); PGP(i-14:0/i-15:0); Phosphate; Pyrophosphate; Water

Reactions:
1. NADH + Dihydroxyacetone phosphate + Hydrogen Ion => NAD + Glycerol 3-phosphate; catalyst: Glycerol-3-phosphate dehydrogenase [NAD(+)], cytoplasmic (GPD1)
2. Isotetradecanoyl-CoA + Glycerol 3-phosphate => Coenzyme A + LPA(i-14:0/0:0); catalyst: Glycerol-3-phosphate acyltransferase 1, mitochondrial (GPAM)
3. LPA(i-14:0/0:0) + Isopentadecanoyl-CoA => Coenzyme A + PA(i-14:0/i-15:0); catalyst: 1-acyl-sn-glycerol-3-phosphate acyltransferase epsilon (AGPAT5)
4. Cytidine triphosphate + PA(i-14:0/i-15:0) => CDP-DG(i-14:0/i-15:0) + Pyrophosphate; catalyst: Phosphatidate cytidylyltransferase 2 (CDS2); EC 2.7.7.41
5. CDP-DG(i-14:0/i-15:0) + Glycerol 3-phosphate => PGP(i-14:0/i-15:0) + Cytidine monophosphate; catalyst: CDP-diacylglycerol--glycerol-3-phosphate 3-phosphatidyltransferase, mitochondrial (PGS1); EC 2.7.8.5
6. PGP(i-14:0/i-15:0) + Water => PG(i-14:0/i-15:0) + Phosphate; catalyst: Phosphatidylglycerophosphatase and protein-tyrosine phosphatase 1 (PTPMT1)
7. PG(i-14:0/i-15:0) + CDP-DG(i-20:0/a-15:0) => Cytidine monophosphate + CL(i-14:0/i-15:0/i-20:0/a-15:0); catalyst: Cardiolipin synthase (CRLS1)

Linked pathways:
Glycolysis via Dihydroxyacetone phosphate

References:
PMID 16678169, PMID 21173190, PMID 22409430, PMID 18238778, PMID 16460752, PMID 24549054, PMID 7772607, PMID 14702039, PMID 17974005